Histidine metabolism in Escherichia coli (genome 562.19131)
Subsystem of BiGGr 562_19131, a genome-scale metabolic model of Escherichia coli (genome 562.19131). It holds 8 reactions and 9 genes.
The model file names no subsystems; reactions are grouped by the subsystem or pathway that their identifiers have in BiGG, VMH, KEGG or MetaCyc, so a group may be only a fragment of its pathway.

1. histidinol dehydrogenase, EC 1.1.1.23
   water + L-histidinol(1+) + 2 NAD(1-) → 3 hydron + L-histidine zwitterion + 2 NADH(2-)  (cytosol)
   Genes: OLBINIAE_01901

2. phosphoribosylpyrophosphate synthetase, EC 2.7.6.1
   ATP(4-) + D-ribofuranose 5-phosphate(2-) ⇌ adenosine 5'-monophosphate(2-) + hydron + 5-O-phosphonato-alpha-D-ribofuranosyl diphosphate(5-)  (cytosol)
   Genes: OLBINIAE_02697

3. ATP phosphoribosyltransferase, EC 2.4.2.17
   ATP(4-) + 5-O-phosphonato-alpha-D-ribofuranosyl diphosphate(5-) → diphosphate(3-) + 1-(5-phospho-beta-D-ribosyl)-ATP(6-)  (cytosol)
   Genes: OLBINIAE_01902

4. phosphoribosyl-ATP pyrophosphatase, EC 3.6.1.31
   water + 1-(5-phospho-beta-D-ribosyl)-ATP(6-) → hydron + diphosphate(3-) + 1-(5-phosphonato-beta-D-ribosyl)-5'-AMP(4-)  (cytosol)
   Genes: OLBINIAE_01895

5. 1-(5-phosphoribosyl)-5-[(5-phosphoribosylamino)methylideneamino)imidazole-4-carboxamide isomerase, EC 5.3.1.16
   1-(5-phospho-beta-D-ribosyl)-5-[(5-phospho-beta-D-ribosylamino)methylideneamino]imidazole-4-carboxamide(4-) ⇌ 5-[(5-phospho-1-deoxy-D-ribulos-1-ylimino)methylamino]-1-(5-phospho-beta-D-ribosyl)imidazole-4-carboxamide(4-)  (cytosol)
   Genes: OLBINIAE_01897

6. Imidazole-glycerol-3-phosphate synthase, EC 2.4.2.-, 4.1.3.-, 4.3.2.
   L-glutamine + 5-[(5-phospho-1-deoxy-D-ribulos-1-ylimino)methylamino]-1-(5-phospho-beta-D-ribosyl)imidazole-4-carboxamide(4-) → 5-amino-1-(5-phospho-D-ribosyl)imidazole-4-carboxamide(2-) + D-erythro-1-(imidazol-4-yl)glycerol 3-phosphate(2-) + L-glutamate(1-) + hydron  (cytosol)
   Genes: OLBINIAE_01898 and OLBINIAE_01896

7. imidazoleglycerol-phosphate dehydratase, EC 4.2.1.19
   D-erythro-1-(imidazol-4-yl)glycerol 3-phosphate(2-) → water + 3-(imidazol-4-yl)-2-oxopropyl phosphate(2-)  (cytosol)
   Genes: OLBINIAE_01899

8. histidinol-phosphate transaminase, EC 2.6.1.9
   L-glutamate(1-) + 3-(imidazol-4-yl)-2-oxopropyl phosphate(2-) → 2-oxoglutarate(2-) + L-histidinol phosphate(1-)  (cytosol)
   Genes: OLBINIAE_01900

Genes: OLBINIAE_01902, OLBINIAE_01901, OLBINIAE_01899, OLBINIAE_02697, OLBINIAE_01895, OLBINIAE_01897, OLBINIAE_01900, OLBINIAE_01898, OLBINIAE_01896